A KEGG organism pathway
Organism: Xanthomonas medicagonis (Prokaryotes > Bacteria > other Gammaproteobacteria > Xanthomonas)
Genes are placed on KEGG's reference pathway by orthology. The organism may not use every step.
Only part of this genome's gene assignments is listed here. (part 5 of 8)

[Reaction sequence 69]
(2) 4-Aminobutanoate <=> Succinate semialdehyde. 4-Aminobutanoate + 2-Oxoglutarate <=> Succinate semialdehyde + L-Glutamate (R01648, EC 2.6.1.19). Catalysed by 4-aminobutyrate aminotransferase / (S)-3-amino-2-methylpropionate transaminase / 5-aminovalerate transaminase: AB3X07_12940.
(3) Succinate semialdehyde <=> Succinate. Succinate semialdehyde + NAD+ + H2O <=> Succinate + NADH + H+ (R00713, EC 1.2.1.16). Catalysed by succinate-semialdehyde dehydrogenase / glutarate-semialdehyde dehydrogenase: AB3X07_04105, AB3X07_14640. Alternatively: Succinate semialdehyde + NADP+ + H2O <=> Succinate + NADPH + H+ (R00714, EC 1.2.1.16, 1.2.1.79). Catalysed by succinate-semialdehyde dehydrogenase / glutarate-semialdehyde dehydrogenase: AB3X07_04105, AB3X07_14640.

[Reaction sequence 70 (genes listed for only part of it)]
(1) Tetrahydrofolate <=> 5,10-Methylenetetrahydrofolate. 5,10-Methylenetetrahydrofolate + Glycine + H2O <=> Tetrahydrofolate + L-Serine (R00945, EC 2.1.2.1). Catalysed by glycine hydroxymethyltransferase: glyA (AB3X07_18940).
(2) 5,10-Methylenetetrahydrofolate <=> 5,10-Methenyltetrahydrofolate. 5,10-Methylenetetrahydrofolate + NADP+ <=> 5,10-Methenyltetrahydrofolate + NADPH (R01220, EC 1.5.1.5). Catalysed by methylenetetrahydrofolate dehydrogenase (NADP+) / methenyltetrahydrofolate cyclohydrolase: folD (AB3X07_10150).
(3) 5,10-Methenyltetrahydrofolate <=> 10-Formyltetrahydrofolate. 5,10-Methenyltetrahydrofolate + H2O <=> 10-Formyltetrahydrofolate + H+ (R01655, EC 3.5.4.9). Catalysed by methylenetetrahydrofolate dehydrogenase (NADP+) / methenyltetrahydrofolate cyclohydrolase: folD.
(4) 10-Formyltetrahydrofolate <=> Tetrahydrofolate. Reaction R00943.

[Reaction sequence 71 (genes listed for only part of it)]
(1) Pyruvate <=> (R)-2-Methylmalate. Reaction R07399.
(2) (R)-2-Methylmalate <=> 2-Methylmaleate. (R)-2-Methylmalate <=> 2-Methylmaleate + H2O (R03896, EC 4.2.1.35). Catalysed by 3-isopropylmalate/(R)-2-methylmalate dehydratase large subunit: leuC; 3-isopropylmalate/(R)-2-methylmalate dehydratase small subunit: leuD.
(3) 2-Methylmaleate <=> D-erythro-3-Methylmalate. 2-Methylmaleate + H2O <=> D-erythro-3-Methylmalate (R03898, EC 4.2.1.35). Catalysed by 3-isopropylmalate/(R)-2-methylmalate dehydratase large subunit: leuC; 3-isopropylmalate/(R)-2-methylmalate dehydratase small subunit: leuD.
(4) D-erythro-3-Methylmalate <=> 2-Oxobutanoate. 2-Oxobutanoate + CO2 + NADH + H+ <=> D-erythro-3-Methylmalate + NAD+ (R00994, EC 1.1.1.85). Catalysed by 3-isopropylmalate dehydrogenase: leuB.

[Reaction sequence 72 (genes listed for only part of it)]
(1) Hydroxyproline <=> cis-4-Hydroxy-D-proline (R03296, EC 5.1.1.8). Catalysed by 4-hydroxyproline epimerase: AB3X07_13875.
(2) cis-4-Hydroxy-D-proline <=> 1-Pyrroline-4-hydroxy-2-carboxylate. Reaction R11428.
(3) 1-Pyrroline-4-hydroxy-2-carboxylate <=> 2,5-Dioxopentanoate. 1-Pyrroline-4-hydroxy-2-carboxylate + H2O <=> 2,5-Dioxopentanoate + Ammonia (R02280, EC 3.5.4.22). Catalysed by 1-pyrroline-4-hydroxy-2-carboxylate deaminase: AB3X07_13855.
(4) 2,5-Dioxopentanoate <=> 2-Oxoglutarate. 2,5-Dioxopentanoate + NADP+ + H2O <=> 2-Oxoglutarate + NADPH + H+ (R00264, EC 1.2.1.26, 1.2.1.3). Catalysed by aldehyde dehydrogenase (NAD+): AB3X07_08705; 2,5-dioxopentanoate dehydrogenase: AB3X07_13850.

[Reaction sequence 73 (genes listed for only part of it)]
(1) GMP <=> Guanosine. GMP + H2O <=> Guanosine + Orthophosphate (R01227, EC 3.1.3.5). Catalysed by 5'-nucleotidase: AB3X07_09585; 5'/3'-nucleotidase: surE.
(2) Guanosine <=> Guanine. Guanosine + Orthophosphate <=> Guanine + alpha-D-Ribose 1-phosphate (R02147, EC 2.4.2.1). Catalysed by purine-nucleoside/S-methyl-5'-thioadenosine phosphorylase / adenosine deaminase: pgeF.
(3) Guanine <=> Xanthine. Reaction R01676.
(4) Xanthine <=> Urate. Reaction R02103 (AB3X07_08195, AB3X07_08200, xdhA, xdhB), as in step 7 of reaction sequence 26.

[Reaction sequence 74 (genes listed for only part of it)]
(1) 5-(2-Hydroxyethyl)-4-methylthiazole <=> 4-Methyl-5-(2-phosphooxyethyl)thiazole. Reaction R04448.
(2) New starting compound: 4-Amino-5-hydroxymethyl-2-methylpyrimidine <=> 4-Amino-2-methyl-5-(phosphooxymethyl)pyrimidine. ATP + 4-Amino-5-hydroxymethyl-2-methylpyrimidine <=> ADP + 4-Amino-2-methyl-5-(phosphooxymethyl)pyrimidine (R03471, EC 2.7.1.49). Catalysed by hydroxymethylpyrimidine/phosphomethylpyrimidine kinase: thiD.
(3) 4-Amino-2-methyl-5-(phosphooxymethyl)pyrimidine <=> 4-Amino-5-hydroxymethyl-2-methylpyrimidine diphosphate. Reaction R04509 (thiD), as in step 7 of reaction sequence 64.
(4) 4-Amino-5-hydroxymethyl-2-methylpyrimidine diphosphate + 4-Methyl-5-(2-phosphooxyethyl)thiazole <=> Thiamin monophosphate. 4-Amino-5-hydroxymethyl-2-methylpyrimidine diphosphate + 4-Methyl-5-(2-phosphooxyethyl)thiazole <=> Diphosphate + Thiamin monophosphate (R03223, EC 2.5.1.3). Catalysed by thiamine-phosphate pyrophosphorylase: thiE.

[Reaction sequence 75 (genes listed for only part of it)]
(1) 3-Phospho-D-glycerate <=> 3-Phosphonooxypyruvate. 3-Phospho-D-glycerate + NAD+ <=> 3-Phosphonooxypyruvate + NADH + H+ (R01513, EC 1.1.1.95). Catalysed by D-3-phosphoglycerate dehydrogenase / 2-oxoglutarate reductase: AB3X07_02770, serA (AB3X07_12105).
(2) 3-Phosphonooxypyruvate <=> O-Phospho-L-serine. O-Phospho-L-serine + 2-Oxoglutarate <=> 3-Phosphonooxypyruvate + L-Glutamate (R04173, EC 2.6.1.52). Catalysed by phosphoserine aminotransferase: serC.
(3) O-Phospho-L-serine <=> L-Serine. Reaction R00582.

[Reaction sequence 76 (genes listed for only part of it)]
(1) Dimethylallyl diphosphate + Isopentenyl diphosphate <=> Geranyl diphosphate. Dimethylallyl diphosphate + Isopentenyl diphosphate <=> Diphosphate + Geranyl diphosphate (R01658, EC 2.5.1.1). Catalysed by farnesyl diphosphate synthase: AB3X07_15265.
(2) Geranyl diphosphate + Isopentenyl diphosphate <=> trans,trans-Farnesyl diphosphate. Geranyl diphosphate + Isopentenyl diphosphate <=> Diphosphate + trans,trans-Farnesyl diphosphate (R02003, EC 2.5.1.10). Catalysed by farnesyl diphosphate synthase: AB3X07_15265.
(3) trans,trans-Farnesyl diphosphate + Isopentenyl diphosphate <=> Geranylgeranyl diphosphate. Reaction R02061.

[Reaction sequence 77 (genes listed for only part of it)]
(1) Putrescine <=> N-Acetylputrescine. Reaction R01156.
(2) N-Acetylputrescine <=> N4-Acetylaminobutanal. N-Acetylputrescine + H2O + Oxygen <=> N4-Acetylaminobutanal + Ammonia + Hydrogen peroxide (R04025, EC 1.4.3.4). Catalysed by monoamine oxidase: AB3X07_05075.
(3) N4-Acetylaminobutanal <=> 4-Acetamidobutanoate. N4-Acetylaminobutanal + NAD+ + H2O <=> 4-Acetamidobutanoate + NADH + H+ (R05050, EC 1.2.1.3). Catalysed by aldehyde dehydrogenase (NAD+): AB3X07_08705.
(4) 4-Acetamidobutanoate <=> 4-Aminobutanoate. Reaction R01987.

[Reaction sequence 78 (genes listed for only part of it)]
(1) UDP-N-acetyl-alpha-D-glucosamine <=> UDP-N-acetyl-2-amino-2-deoxy-D-glucuronate. UDP-N-acetyl-alpha-D-glucosamine + 2 NAD+ + H2O <=> UDP-N-acetyl-2-amino-2-deoxy-D-glucuronate + 2 NADH + 2 H+ (R00421, EC 1.1.1.136). Catalysed by UDP-N-acetyl-D-glucosamine/UDP-N-acetyl-D-galactosamine dehydrogenase: AB3X07_12825.
(2) UDP-N-acetyl-2-amino-2-deoxy-D-glucuronate <=> UDP-N-acetyl-D-galactosaminuronic acid. Reaction R08706.
(3) From the substrate of step 1: UDP-N-acetyl-alpha-D-glucosamine <=> UDP-N-acetyl-D-galactosamine. Reaction R00418.
(4) UDP-N-acetyl-D-galactosamine <=> UDP-N-acetyl-D-galactosaminuronic acid. UDP-N-acetyl-D-galactosamine + 2 NAD+ + H2O <=> UDP-N-acetyl-D-galactosaminuronic acid + 2 NADH + 2 H+ (R06894, EC 1.1.1.-). Catalysed by UDP-N-acetyl-D-glucosamine/UDP-N-acetyl-D-galactosamine dehydrogenase: AB3X07_12825.

[Further reactions]
  3-Hydroxypropionyl-CoA <=> Propenoyl-CoA. 3-Hydroxypropionyl-CoA <=> Propenoyl-CoA + H2O (R03045, EC 4.2.1.17). Catalysed by 3-hydroxyacyl-CoA dehydrogenase / enoyl-CoA hydratase / 3-hydroxybutyryl-CoA epimerase: AB3X07_15900.
  2-Hydroxy-2,4-pentadienoate <=> 4-Hydroxy-2-oxopentanoate. 2-Hydroxy-2,4-pentadienoate + H2O <=> 4-Hydroxy-2-oxopentanoate (R02601, EC 4.2.1.80). Catalysed by 2-keto-4-pentenoate hydratase: AB3X07_00535.
  3-Oxo-OPC8-CoA <=> OPC6-CoA. OPC6-CoA + Acetyl-CoA <=> CoA + 3-Oxo-OPC8-CoA (R07891, EC 2.3.1.16). Catalysed by acetyl-CoA acyltransferase: AB3X07_10070.
  3-Oxo-OPC6-CoA <=> OPC4-CoA. OPC4-CoA + Acetyl-CoA <=> CoA + 3-Oxo-OPC6-CoA (R07895, EC 2.3.1.16). Catalysed by acetyl-CoA acyltransferase: AB3X07_10070.
  3-Oxo-OPC4-CoA <=> (+)-7-Isojasmonic acid CoA. (+)-7-Isojasmonic acid CoA + Acetyl-CoA <=> CoA + 3-Oxo-OPC4-CoA (R07899, EC 2.3.1.16). Catalysed by acetyl-CoA acyltransferase: AB3X07_10070.
  Acetoacetyl-CoA <=> (R)-3-Hydroxybutanoyl-CoA. (R)-3-Hydroxybutanoyl-CoA + NADP+ <=> Acetoacetyl-CoA + NADPH + H+ (R01977, EC 1.1.1.36). Catalysed by acetoacetyl-CoA reductase: phbB (AB3X07_04695), AB3X07_14105.
  2-Oxoglutarate <=> L-Glutamate. L-Glutamate + NADP+ + H2O <=> 2-Oxoglutarate + Ammonia + NADPH + H+ (R00248, EC 1.4.1.13). Catalysed by glutamate synthase (NADPH) large chain: gltB (AB3X07_01090); glutamate synthase (NADPH) small chain: AB3X07_01085.
  5-Aminopentanoate <=> 5-Oxopentanoate. 5-Aminopentanoate + 2-Oxoglutarate <=> 5-Oxopentanoate + L-Glutamate (R02274, EC 2.6.1.48). Catalysed by 4-aminobutyrate aminotransferase / (S)-3-amino-2-methylpropionate transaminase / 5-aminovalerate transaminase: AB3X07_12940.
  5-Oxopentanoate <=> Glutarate. 5-Oxopentanoate + NAD+ + H2O <=> Glutarate + NADH + H+ (R02401, EC 1.2.1.20). Catalysed by succinate-semialdehyde dehydrogenase / glutarate-semialdehyde dehydrogenase: AB3X07_04105, AB3X07_14640.
  Glutaryl-CoA <=> Crotonoyl-CoA. Glutaryl-CoA + Electron-transferring flavoprotein <=> Crotonoyl-CoA + Reduced electron-transferring flavoprotein + CO2 (R02488, EC 1.3.8.6). Catalysed by glutaryl-CoA dehydrogenase: AB3X07_09160.
  1,4-Dihydroxy-2-naphthoyl-CoA <=> 1,4-Dihydroxy-2-naphthoate. 1,4-Dihydroxy-2-naphthoyl-CoA + H2O <=> 1,4-Dihydroxy-2-naphthoate + CoA (R07262, EC 3.1.2.28). Catalysed by 1,4-dihydroxy-2-naphthoyl-CoA hydrolase: AB3X07_01305.
  L-Lysine <=> D-Lysine (R00460, EC 5.1.1.10). Catalysed by amino-acid racemase: AB3X07_12310.
  2-Oxoadipate <=> (R)-2-Hydroxyglutarate. 2-Oxoadipate + Oxygen <=> (R)-2-Hydroxyglutarate + CO2 (R13011, EC 1.13.11.93). Catalysed by 2-oxoadipate dioxygenase/decarboxylase: AB3X07_03035.
  Hydroxypyruvate <=> D-Glycerate. D-Glycerate + NAD+ <=> Hydroxypyruvate + NADH + H+ (R01388, EC 1.1.1.81). Catalysed by glyoxylate/hydroxypyruvate/2-ketogluconate reductase: AB3X07_15055.
  D-Glycerate <=> 2-Phospho-D-glycerate. D-Glycerate + ATP <=> 2-Phospho-D-glycerate + ADP (R08572, EC 2.7.1.165). Catalysed by glycerate 2-kinase: AB3X07_00735.
  2-Phosphoglycolate <=> Glycolate. 2-Phosphoglycolate + H2O <=> Glycolate + Orthophosphate (R01334, EC 3.1.3.18). Catalysed by phosphoglycolate phosphatase: AB3X07_05645, gph (AB3X07_19480), AB3X07_21250.
  Hydroxypyruvate <=> D-Glycerate. D-Glycerate + NADP+ <=> Hydroxypyruvate + NADPH + H+ (R01392, EC 1.1.1.79, 1.1.1.81). Catalysed by glyoxylate/hydroxypyruvate/2-ketogluconate reductase: AB3X07_15055.
  D-Ribulose 1-phosphate <=> Glycerone phosphate. D-Ribulose 1-phosphate <=> Glycerone phosphate + Glycolaldehyde (R12696, EC 4.1.2.17). Catalysed by L-fuculose-phosphate aldolase: AB3X07_08685.
  Demethylmenaquinol <=> Menaquinol. Demethylmenaquinol + S-Adenosyl-L-methionine <=> Menaquinol + S-Adenosyl-L-homocysteine (R09736, EC 2.1.1.163). Catalysed by demethylmenaquinone methyltransferase / 2-methoxy-6-polyprenyl-1,4-benzoquinol methylase: ubiE.
  D-Xylulose <=> D-Xylulose 5-phosphate. ATP + D-Xylulose <=> ADP + D-Xylulose 5-phosphate (R01639, EC 2.7.1.17). Catalysed by xylulokinase: AB3X07_08680, xylB (AB3X07_12405).
  Cob(II)yrinate a,c diamide <=> Adenosyl cobyrinate a,c diamide. 2 ATP + 2 Cob(II)yrinate a,c diamide + [Reduced NADPH---hemoprotein reductase] <=> 2 Triphosphate + 2 Adenosyl cobyrinate a,c diamide + [Oxidized NADPH---hemoprotein reductase] (R12184, EC 2.5.1.17). Catalysed by cob(I)alamin adenosyltransferase: AB3X07_18355.
  p-Tolualdehyde <=> Toluate. p-Tolualdehyde + NADP+ + H2O <=> Toluate + NADPH + H+ (R05289, EC 1.2.1.28). Catalysed by benzaldehyde dehydrogenase (NAD): AB3X07_02380.
  2-Methylbenzaldehyde <=> o-Toluate. 2-Methylbenzaldehyde + NADP+ + H2O <=> o-Toluate + NADPH + H+ (R05663, EC 1.2.1.28). Catalysed by benzaldehyde dehydrogenase (NAD): AB3X07_02380.
  3-Methylbenzaldehyde <=> m-Methylbenzoate. 3-Methylbenzaldehyde + NADP+ + H2O <=> m-Methylbenzoate + NADPH + H+ (R05664, EC 1.2.1.28). Catalysed by benzaldehyde dehydrogenase (NAD): AB3X07_02380.
  5-Carboxy-2-pentenoyl-CoA <=> (3S)-3-Hydroxyadipyl-CoA. 5-Carboxy-2-pentenoyl-CoA + H2O <=> (3S)-3-Hydroxyadipyl-CoA (R06942, EC 4.2.1.17). Catalysed by 3-hydroxyacyl-CoA dehydrogenase / enoyl-CoA hydratase / 3-hydroxybutyryl-CoA epimerase: AB3X07_15900.
  (3S)-3-Hydroxyadipyl-CoA <=> 3-Oxoadipyl-CoA. (3S)-3-Hydroxyadipyl-CoA + NAD+ <=> 3-Oxoadipyl-CoA + NADH + H+ (R06941, EC 1.1.1.35). Catalysed by 3-hydroxyacyl-CoA dehydrogenase / enoyl-CoA hydratase / 3-hydroxybutyryl-CoA epimerase: AB3X07_15900.
  3-Oxoadipyl-CoA <=> Succinyl-CoA. Succinyl-CoA + Acetyl-CoA <=> CoA + 3-Oxoadipyl-CoA (R00829, EC 2.3.1.16). Catalysed by acetyl-CoA acyltransferase: AB3X07_10070.
  Coproporphyrin III <=> Fe-coproporphyrin III. Fe-coproporphyrin III + 2 H+ <=> Coproporphyrin III + Fe2+ (R11329, EC 4.99.1.9). Catalysed by protoporphyrin/coproporphyrin ferrochelatase: hemH.
  L-Galactose <=> L-Galactono-1,4-lactone. L-Galactose + NAD+ <=> L-Galactono-1,4-lactone + NADH + H+ (R07675, EC 1.1.1.122). Catalysed by D-threo-aldose 1-dehydrogenase: AB3X07_21245.
  Pyruvate <=> L-Alanine. L-Alanine + 2-Oxoglutarate <=> Pyruvate + L-Glutamate (R00258, EC 2.6.1.2). Catalysed by alanine-synthesizing transaminase: AB3X07_04645.
  Anthraniloyl-CoA <=> 2-Methylquinolin-4-ol. Anthraniloyl-CoA + 2 Malonyl-CoA <=> 2-Methylquinolin-4-ol + 3 CO2 + 3 CoA (R12049, EC 2.3.1.-). Catalysed by acyl carrier protein: xanC (AB3X07_22110).
  Indoleglycerol phosphate <=> Indole. Indoleglycerol phosphate <=> Indole + D-Glyceraldehyde 3-phosphate (R02340, EC 4.2.1.20). Catalysed by tryptophan synthase alpha chain: trpA; tryptophan synthase beta chain: trpB.
  Acetate <=> Acetyl-CoA. ATP + Acetate + CoA <=> AMP + Diphosphate + Acetyl-CoA (R00235, EC 6.2.1.1). Catalysed by acetyl-CoA synthetase: acs (AB3X07_22395).
  L-Gulonate <=> L-Gulono-1,4-lactone. L-Gulono-1,4-lactone + H2O <=> L-Gulonate (R02933, EC 3.1.1.17). Catalysed by gluconolactonase: AB3X07_22615.
  5,10-Methylenetetrahydrofolate <=> 5-Methyltetrahydrofolate. 5-Methyltetrahydrofolate + NAD+ <=> 5,10-Methylenetetrahydrofolate + NADH + H+ (R07168, EC 1.5.1.54). Catalysed by methylenetetrahydrofolate reductase (NADH): metF (AB3X07_18695).
  Thiamin monophosphate <=> Thiamine. Thiamin monophosphate + H2O <=> Thiamine + Orthophosphate (R02135, EC 3.1.3.1, 3.1.3.100). Catalysed by alkaline phosphatase: AB3X07_15245; ribosome biogenesis GTPase / thiamine phosphate phosphatase: rsgA (AB3X07_04650).
  2-trans,6-trans-Farnesal <=> Farnesoic acid. 2-trans,6-trans-Farnesal + NAD+ + H2O <=> Farnesoic acid + NADH + H+ (R08146, EC 1.2.1.3). Catalysed by aldehyde dehydrogenase (NAD+): AB3X07_08705.
  L-Threonine <=> 2-Oxobutanoate. L-Threonine <=> 2-Oxobutanoate + Ammonia (R00996, EC 4.3.1.19). Catalysed by threonine dehydratase: AB3X07_02500, AB3X07_04890.
  (Gal)1 (GlcNAc)2 (S)1 <=> (Gal)1 (GlcNAc)1 (S)1. G13074 + H2O <=> G01391 + N-Acetyl-D-glucosamine (R07809, EC 3.2.1.52). Catalysed by hexosaminidase: AB3X07_06945.
  (Gal)1 (GlcNAc)2 (S)2 <=> (Gal)1 (GlcNAc)1 (S)1. G13073 + H2O <=> G01391 + N-Acetyl-D-glucosamine 6-sulfate (R07810, EC 3.2.1.52). Catalysed by hexosaminidase: AB3X07_06945.
  L-Tryptophan <=> 7-Chloro-L-tryptophan. L-Tryptophan + FADH2 + Cl- + Oxygen + H+ <=> 7-Chloro-L-tryptophan + FAD + 2 H2O (R09570, EC 1.14.19.9). Catalysed by tryptophan 7-halogenase: AB3X07_00720, AB3X07_22530.
  7,8-Dihydroneopterin 3'-triphosphate <=> 6-Pyruvoyltetrahydropterin. 7,8-Dihydroneopterin 3'-triphosphate <=> 6-Pyruvoyltetrahydropterin + Triphosphate (R04286, EC 4.2.3.12). Catalysed by 6-pyruvoyltetrahydropterin/6-carboxytetrahydropterin synthase: queD.
  (2R)-3-Sulfolactate <=> 3-Sulfopyruvate. (2R)-3-Sulfolactate + NAD+ <=> 3-Sulfopyruvate + NADH + H+ (R07136, EC 1.1.1.37). Catalysed by malate dehydrogenase: AB3X07_17710.
  N-Acetylornithine <=> L-Ornithine. N-Acetylornithine + H2O <=> Acetate + L-Ornithine (R00669, EC 3.5.1.16). Catalysed by acetylornithine deacetylase: AB3X07_13495.
  L-Arginine <=> L-Ornithine + Urea. L-Arginine + H2O <=> L-Ornithine + Urea (R00551, EC 3.5.3.1). Catalysed by arginase: rocF (AB3X07_21640).
  3-Oxopropanoate <=> Acetyl-CoA. 3-Oxopropanoate + CoA + NAD+ <=> Acetyl-CoA + CO2 + NADH + H+ (R00705, EC 1.2.1.18, 1.2.1.27). Catalysed by malonate-semialdehyde dehydrogenase (acetylating) / methylmalonate-semialdehyde dehydrogenase: AB3X07_09015.
  3-Oxopropanoate <=> Acetyl-CoA. 3-Oxopropanoate + CoA + NADP+ <=> Acetyl-CoA + CO2 + NADPH + H+ (R00706, EC 1.2.1.18). Catalysed by malonate-semialdehyde dehydrogenase (acetylating) / methylmalonate-semialdehyde dehydrogenase: AB3X07_09015.
  3-Dehydrosphinganine <=> Sphinganine. Sphinganine + NADP+ <=> 3-Dehydrosphinganine + NADPH + H+ (R02978, EC 1.1.1.102). Catalysed by 3-dehydrosphinganine reductase: AB3X07_05660.
  D-Galacturonate <=> D-Tagaturonate (R01983, EC 5.3.1.12). Catalysed by glucuronate isomerase: uxaC.
  Acetoacetate <=> (R)-3-Hydroxybutanoate. (R)-3-Hydroxybutanoate + NAD+ <=> Acetoacetate + NADH + H+ (R01361, EC 1.1.1.30). Catalysed by 3-hydroxybutyrate dehydrogenase: AB3X07_10785.
  1-Dephospho-KDO2-lipid A <=> 1-PEtN-KDO2-lipid A. Phosphatidylethanolamine + 1-Dephospho-KDO2-lipid A <=> Diacylglycerol + 1-PEtN-KDO2-lipid A (R12202, EC 2.7.8.43). Catalysed by lipid A ethanolaminephosphotransferase: AB3X07_16505.
  L-Serine <=> Pyruvate. L-Serine <=> Pyruvate + Ammonia (R00220, EC 4.3.1.17, 4.3.1.19). Catalysed by L-serine dehydratase: AB3X07_07190; threonine dehydratase: AB3X07_02500, AB3X07_04890.
  3-Aminopropanal <=> beta-Alanine. 3-Aminopropanal + NAD+ + H2O <=> beta-Alanine + NADH + H+ (R00904, EC 1.2.1.3). Catalysed by aldehyde dehydrogenase (NAD+): AB3X07_08705.
  8-Amino-7-(carboxyamino)nonanoate <=> Dethiobiotin. 8-Amino-7-(carboxyamino)nonanoate + ATP <=> Dethiobiotin + ADP + Orthophosphate (R12934, EC 6.3.3.3). Catalysed by dethiobiotin synthetase: bioD.
  L-Histidine <=> Hercynine. L-Histidine + 3 S-Adenosyl-L-methionine + H+ <=> Hercynine + 3 S-Adenosyl-L-homocysteine (R01169, EC 2.1.1.44). Catalysed by L-histidine Nalpha-methyltransferase: egtD (AB3X07_06170).
  S-Adenosyl-L-homocysteine <=> L-Homocysteine. S-Adenosyl-L-homocysteine + H2O <=> Adenosine + L-Homocysteine (R00192, EC 3.13.2.1). Catalysed by adenosylhomocysteinase: ahcY (AB3X07_18600).
  1D-myo-Inositol 3-phosphate <=> myo-Inositol. 1D-myo-Inositol 3-phosphate + H2O <=> myo-Inositol + Orthophosphate (R01187, EC 3.1.3.25). Catalysed by myo-inositol-1(or 4)-monophosphatase: AB3X07_13640.
  L-Arginine <=> Agmatine. L-Arginine <=> Agmatine + CO2 (R00566, EC 4.1.1.19). Catalysed by arginine decarboxylase: speA (AB3X07_02600).
  gamma-L-Glutamylputrescine <=> gamma-Glutamyl-gamma-aminobutyraldehyde. gamma-L-Glutamylputrescine + H2O + Oxygen <=> gamma-Glutamyl-gamma-aminobutyraldehyde + Ammonia + Hydrogen peroxide (R07415, EC 1.4.3.-). Catalysed by gamma-glutamylputrescine oxidase: AB3X07_14715.
  6-Phospho-D-gluconate <=> 2-Dehydro-3-deoxy-6-phospho-D-gluconate. 6-Phospho-D-gluconate <=> 2-Dehydro-3-deoxy-6-phospho-D-gluconate + H2O (R02036, EC 4.2.1.12). Catalysed by phosphogluconate dehydratase: edd (AB3X07_13235).
  (S)-Malate <=> Pyruvate + CO2. (S)-Malate + NADP+ <=> Pyruvate + CO2 + NADPH + H+ (R00216, EC 1.1.1.40). Catalysed by malate dehydrogenase (oxaloacetate-decarboxylating)(NADP+): AB3X07_04770.
  D-Galactose <=> alpha-D-Galactose (R10619, EC 5.1.3.3). Catalysed by aldose 1-epimerase: AB3X07_16030.
  2-Oxo-2,3-dihydrofuran-5-acetate <=> 3-Oxoadipate. 2-Oxo-2,3-dihydrofuran-5-acetate + H2O <=> 3-Oxoadipate (R02991, EC 3.1.1.24). Catalysed by 3-oxoadipate enol-lactonase: pcaD (AB3X07_01780).
  sn-Glycerol 3-phosphate <=> 1-Acyl-sn-glycerol 3-phosphate. sn-Glycerol 3-phosphate + Acyl-CoA <=> 1-Acyl-sn-glycerol 3-phosphate + CoA (R00851, EC 2.3.1.15). Catalysed by glycerol-3-phosphate O-acyltransferase: plsB (AB3X07_22560).
  1-Acyl-sn-glycerol 3-phosphate <=> Phosphatidate. Phosphatidate + CoA <=> 1-Acyl-sn-glycerol 3-phosphate + Acyl-CoA (R02241, EC 2.3.1.51). Catalysed by 1-acyl-sn-glycerol-3-phosphate acyltransferase: AB3X07_22100.
  1,2-Diacyl-sn-glycerol <=> Triacylglycerol. Triacylglycerol + CoA <=> 1,2-Diacyl-sn-glycerol + Acyl-CoA (R02251, EC 2.3.1.20). Catalysed by wax synthase / diacylglycerol O-acyltransferase: AB3X07_09210.
  (S)-1-Pyrroline-5-carboxylate <=> L-Proline. L-Proline + NAD+ <=> (S)-1-Pyrroline-5-carboxylate + NADH + H+ (R01248, EC 1.5.1.2). Catalysed by pyrroline-5-carboxylate reductase: proC.
  3-(Methylthio)propanoyl-CoA <=> 3-(Methylthio)acryloyl-CoA. 3-(Methylthio)propanoyl-CoA + Acceptor <=> 3-(Methylthio)acryloyl-CoA + Reduced acceptor (R11130, EC 1.3.99.41). Catalysed by 3-(methylsulfanyl)propanoyl-CoA dehydrogenase: AB3X07_14205.
  Prephenate <=> 3-(4-Hydroxyphenyl)pyruvate. Prephenate + NAD+ <=> 3-(4-Hydroxyphenyl)pyruvate + CO2 + NADH + H+ (R01728, EC 1.3.1.12). Catalysed by prephenate dehydrogenase: AB3X07_09345.
  Prephenate <=> L-Arogenate. Oxaloacetate + L-Arogenate <=> L-Aspartate + Prephenate (R01731, EC 2.6.1.57). Catalysed by aromatic-amino-acid transaminase: AB3X07_00165.
  Benzaldehyde <=> Benzoate. Benzaldehyde + NAD+ + H2O <=> Benzoate + NADH + H+ (R01419, EC 1.2.1.28). Catalysed by benzaldehyde dehydrogenase (NAD): AB3X07_02380.
  Pectin <=> Pectate. Pectin + n H2O <=> n Methanol + Pectate (R02362, EC 3.1.1.11). Catalysed by pectinesterase: AB3X07_13580.
  L-Ornithine <=> D-Ornithine (R00672, EC 5.1.1.10). Catalysed by amino-acid racemase: AB3X07_12310.
  L-Arogenate <=> L-Phenylalanine. L-Arogenate <=> L-Phenylalanine + H2O + CO2 (R00691, EC 4.2.1.51, 4.2.1.91). Catalysed by cyclohexadienyl dehydratase: AB3X07_20100; chorismate mutase / prephenate dehydratase: pheA.
  O-Acetyl-L-serine + Hydrogen sulfide <=> L-Cysteine. O-Acetyl-L-serine + Hydrogen sulfide <=> L-Cysteine + Acetate (R00897, EC 2.5.1.47). Catalysed by cysteine synthase: cysK (AB3X07_05800), AB3X07_19510.
  Sphingosine 1-phosphate <=> Ethanolamine phosphate. Sphingosine 1-phosphate <=> Ethanolamine phosphate + Hexadecenal (R06516, EC 4.1.2.27). Catalysed by sphinganine-1-phosphate aldolase: AB3X07_13430.
  Methanol <=> Formaldehyde. Methanol + 2 Ferricytochrome cL <=> Formaldehyde + 2 Ferrocytochrome cL + 2 H+ (R01146, EC 1.1.2.10). Catalysed by lanthanide-dependent methanol dehydrogenase: AB3X07_04015.
  Starch <=> D-Glucose 1-phosphate. Starch + Orthophosphate <=> Amylose + D-Glucose 1-phosphate (R02111, EC 2.4.1.1). Catalysed by 4-alpha-glucanotransferase: AB3X07_03835.
  D-Glucose 1-phosphate <=> D-Glucose 6-phosphate (R08639, EC 5.4.2.2). Catalysed by phosphomannomutase / phosphoglucomutase: AB3X07_02675, AB3X07_19270.
  UDP-N-acetyl-alpha-D-glucosamine <=> UDP-N-acetyl-D-mannosamine (R00420, EC 5.1.3.14). Catalysed by UDP-N-acetylglucosamine 2-epimerase (non-hydrolysing): wecB (AB3X07_18975).
  Hexadecanoic acid <=> Palmitoyl-CoA. ATP + Hexadecanoic acid + CoA <=> AMP + Palmitoyl-CoA + Diphosphate (R01280, EC 6.2.1.3). Catalysed by long-chain-fatty-acid---CoA ligase: AB3X07_11955.
  Ubiquinone + NADH + H+ => Ubiquinol + NAD+. Ubiquinone + NADH + H+ + 4 H+ <=> Ubiquinol + NAD+ + 4 H+ (R11945, EC 7.1.1.2). Catalysed by NADH-quinone oxidoreductase subunit A: AB3X07_14945; NADH-quinone oxidoreductase subunit B: AB3X07_14940; NADH-quinone oxidoreductase subunit C: AB3X07_14935; NADH-quinone oxidoreductase subunit D: AB3X07_14930; NADH-quinone oxidoreductase subunit E: nuoE (AB3X07_14925); NADH-quinone oxidoreductase subunit F: nuoF (AB3X07_14920); NADH-quinone oxidoreductase subunit G: nuoG (AB3X07_14915); NADH-quinone oxidoreductase subunit H: nuoH (AB3X07_14910); NADH-quinone oxidoreductase subunit I: nuoI (AB3X07_14905); NADH-quinone oxidoreductase subunit J: AB3X07_14900; NADH-quinone oxidoreductase subunit K: nuoK (AB3X07_14895); NADH-quinone oxidoreductase subunit L: nuoL (AB3X07_14890); NADH-quinone oxidoreductase subunit M: AB3X07_14885; NADH-quinone oxidoreductase subunit N: nuoN (AB3X07_14880).
  D-Ribose 5-phosphate <=> 5-Phospho-alpha-D-ribose 1-diphosphate. ATP + D-Ribose 5-phosphate <=> AMP + 5-Phospho-alpha-D-ribose 1-diphosphate (R01049, EC 2.7.6.1). Catalysed by ribose-phosphate pyrophosphokinase: AB3X07_17995.
  2-Oxoadipate <=> Glutaryl-CoA. 2-Oxoadipate + CoA + NAD+ <=> Glutaryl-CoA + CO2 + NADH + H+ (R01933, EC 1.2.1.-). Catalysed by dihydrolipoyl dehydrogenase: lpdA; 2-oxoglutarate dehydrogenase E2 component (dihydrolipoamide succinyltransferase): sucB.
  Malonyl-[acyl-carrier protein] + Hexadecanoyl-[acp] <=> 3-Oxostearoyl-[acp]. Hexadecanoyl-[acp] + Malonyl-[acyl-carrier protein] <=> 3-Oxostearoyl-[acp] + Acyl-carrier protein + CO2 (R07762, EC 2.3.1.179, 2.3.1.41). Catalysed by 3-oxoacyl-[acyl-carrier-protein] synthase I: fabB, AB3X07_22045; 3-oxoacyl-[acyl-carrier-protein] synthase II: fabF.
  3-Oxostearoyl-[acp] <=> (3R)-3-Hydroxyoctadecanoyl-[acyl-carrier protein]. 3-Oxostearoyl-[acp] + NADPH + H+ <=> (3R)-3-Hydroxyoctadecanoyl-[acyl-carrier protein] + NADP+ (R07763, EC 1.1.1.100). Catalysed by 3-oxoacyl-[acyl-carrier protein] reductase: AB3X07_02520, AB3X07_16610, fabG, AB3X07_21390.
  (3R)-3-Hydroxyoctadecanoyl-[acyl-carrier protein] <=> (2E)-Octadecenoyl-[acp]. (3R)-3-Hydroxyoctadecanoyl-[acyl-carrier protein] <=> (2E)-Octadecenoyl-[acp] + H2O (R07764, EC 2.3.1.-, 4.2.1.-). Catalysed by 3-hydroxyacyl-[acyl-carrier-protein] dehydratase: fabZ.
  Retinol <=> Retinal. Retinol + NAD+ <=> Retinal + NADH + H+ (R02124, EC 1.1.1.1). Catalysed by S-(hydroxymethyl)glutathione dehydrogenase / alcohol dehydrogenase: AB3X07_04035, AB3X07_04535; alcohol dehydrogenase, propanol-preferring: adhP (AB3X07_00200).
  Pantetheine 4'-phosphate <=> Dephospho-CoA. Dephospho-CoA + H2O <=> Pantetheine 4'-phosphate + AMP (R03036, EC 3.6.1.9). Catalysed by nucleoside triphosphate diphosphatase: mazG (AB3X07_06995).
  Acetoacetyl-CoA <=> Acetoacetate. Succinyl-CoA + Acetoacetate <=> Succinate + Acetoacetyl-CoA (R00410, EC 2.8.3.5). Catalysed by 3-oxoacid CoA-transferase subunit A: AB3X07_19265; 3-oxoacid CoA-transferase subunit B: AB3X07_19260.
  (S)-3-Hydroxybutanoyl-CoA <=> (R)-3-Hydroxybutanoyl-CoA (R03276, EC 5.1.2.3). Catalysed by 3-hydroxyacyl-CoA dehydrogenase / enoyl-CoA hydratase / 3-hydroxybutyryl-CoA epimerase: AB3X07_15900.
  (R)-3-Hydroxybutanoyl-CoA <=> Poly-beta-hydroxybutyrate. n (R)-3-Hydroxybutanoyl-CoA <=> Poly-beta-hydroxybutyrate + n CoA (R04254, EC 2.3.1.304). Catalysed by poly[(R)-3-hydroxyalkanoate] polymerase subunit PhaC: AB3X07_10800; poly[(R)-3-hydroxyalkanoate] polymerase subunit PhaE: phaE (AB3X07_10795).
  Crotonoyl-CoA <=> Butanoyl-CoA. Butanoyl-CoA + NAD+ <=> Crotonoyl-CoA + NADH + H+ (R01171, EC 1.3.1.44). Catalysed by enoyl-[acyl-carrier protein] reductase / trans-2-enoyl-CoA reductase (NAD+): fabV.
  3-Oxopropanoate <=> beta-Alanine. L-Alanine + 3-Oxopropanoate <=> Pyruvate + beta-Alanine (R00907, EC 2.6.1.18). Catalysed by beta-alanine--pyruvate transaminase: AB3X07_09025.
  3-Oxopropanoate <=> beta-Alanine. beta-Alanine + 2-Oxoglutarate <=> 3-Oxopropanoate + L-Glutamate (R00908, EC 2.6.1.19). Catalysed by 4-aminobutyrate aminotransferase / (S)-3-amino-2-methylpropionate transaminase / 5-aminovalerate transaminase: AB3X07_12940.
  Propanoyl-CoA <=> 2-Methylacetoacetyl-CoA. Propanoyl-CoA + Acetyl-CoA <=> CoA + 2-Methylacetoacetyl-CoA (R00927, EC 2.3.1.16). Catalysed by acetyl-CoA acyltransferase: AB3X07_10070.
  Propanoyl-CoA <=> Enzyme N6-(S-propyldihydrolipoyl)lysine. Propanoyl-CoA + Enzyme N6-(dihydrolipoyl)lysine <=> CoA + Enzyme N6-(S-propyldihydrolipoyl)lysine (R10998, EC 2.3.1.168). Catalysed by 2-oxoisovalerate dehydrogenase E2 component (dihydrolipoyl transacylase): AB3X07_21000.
  2,5-Dichloro-4-oxohex-2-enedioate <=> 2,5-Dichloro-carboxymethylenebut-2-en-4-olide. 2,5-Dichloro-carboxymethylenebut-2-en-4-olide + H2O <=> 2,5-Dichloro-4-oxohex-2-enedioate (R06835, EC 3.1.1.45). Catalysed by carboxymethylenebutenolidase: AB3X07_15135.
  L-Glutamate <=> L-Glutamine. L-Glutamine + H2O <=> L-Glutamate + Ammonia (R00256, EC 6.3.5.5). Catalysed by carbamoyl-phosphate synthase large subunit: carB; carbamoyl-phosphate synthase small subunit: carA.
  2-Oxoglutaramate <=> 2-Oxoglutarate. 2-Oxoglutaramate + H2O <=> 2-Oxoglutarate + Ammonia (R00269, EC 3.5.1.3). Catalysed by omega-amidase: AB3X07_13320.
  2-Oxoglutarate <=> L-Glutamate. 2 L-Glutamate + NADP+ <=> L-Glutamine + 2-Oxoglutarate + NADPH + H+ (R00114, EC 1.4.1.13). Catalysed by glutamate synthase (NADPH) large chain: gltB; glutamate synthase (NADPH) small chain: AB3X07_01085.

Name of this pathway: Metabolic pathways - Xanthomonas medicagonis
KEGG pathway xmd01100
